Glycerophospholipid metabolism in Shewanella sp.
Subsystem of Shewanella_sp__A9_bc55__testmultiplegenomes_RAST_fbamodel_SEED_model (TheMEMOLab/SalmonMicrobialGenomeAtlas_SMGA), a genome-scale metabolic model of Shewanella sp.. It holds 5 reactions and 3 genes.
The model file names no subsystems; reactions are grouped by the subsystem or pathway that their identifiers have in BiGG, VMH, KEGG or MetaCyc, so a group may be only a fragment of its pathway.

1. sn-Glycero-3-phosphocholine glycerophosphohydrolase (rxn00758_c0), EC 3.1.4.2, 3.1.4.46
   H2O + Glycerophosphocholine => H+ + Glycerol-3-phosphate + Choline  (cytosol_0)
   Genes: Shewanella_sp._A9_bc55__testmultiplegenomes.RAST.CDS.2027

2. sn-Glycerol-3-phosphate:NADP+ 2-oxidoreductase (rxn00612_c0), EC 1.1.1.94
   NADP + Glycerol-3-phosphate <=> NADPH + H+ + Glycerone-phosphate  (cytosol_0)
   Genes: Shewanella_sp._A9_bc55__testmultiplegenomes.RAST.CDS.2956

3. sn-Glycerol-3-phosphate:NAD+ 2-oxidoreductase (rxn00611_c0), EC 1.1.1.8, 1.1.1.94
   NAD + Glycerol-3-phosphate <=> NADH + H+ + Glycerone-phosphate  (cytosol_0)
   Genes: Shewanella_sp._A9_bc55__testmultiplegenomes.RAST.CDS.2956

4. sn-Glycerol-3-phosphate:(acceptor) 2-oxidoreductase (rxn00616_c0), EC 1.1.5.3, 1.1.99.5
   FAD + H+ + Glycerol-3-phosphate <=> Glycerone-phosphate + FADH2  (cytosol_0)
   Genes: Shewanella_sp._A9_bc55__testmultiplegenomes.RAST.CDS.2416

5. sn-Glycero-3-phosphoethanolamine glycerophosphohydrolase (rxn01073_c0), EC 3.1.4.2, 3.1.4.46
   H2O + Glycerophosphoethanolamine => H+ + Glycerol-3-phosphate + Aminoethanol  (cytosol_0)
   Genes: Shewanella_sp._A9_bc55__testmultiplegenomes.RAST.CDS.2027